One subsystem of Lactobacillus reuteri strain M27U15 (Tjmoutinho/Lactobacillus), a genome-scale metabolic model of Limosilactobacillus reuteri: 8 reactions and 11 genes.
The model file names no subsystems; reactions are grouped by the subsystem or pathway that their identifiers have in BiGG, VMH, KEGG or MetaCyc, so a group may be only a fragment of its pathway.

1. N-Acetyl-L-aspartate amidohydrolase, EC 3.5.1.15
   H2O + N-Acetyl-L-aspartate ⇌ Acetate + L-Aspartate  (cytosol)
   Genes: 1598_._308_._peg_._514

2. L-Aspartate:ammonia ligase (AMP-forming), EC 6.3.1.1, 6.3.5.4
   ATP + NH3 + L-Aspartate → PPi + AMP + 2 H+ + L-Asparagine  (cytosol)
   Genes: 1598_._308_._peg_._1349

3. L-Aspartate:2-oxoglutarate aminotransferase, EC 2.6.1.1
   2-Oxoglutarate + L-Aspartate ⇌ L-Glutamate + Oxaloacetate  (cytosol)
   Genes: 1598_._308_._peg_._148 or 1598_._308_._peg_._1939 or 1598_._308_._peg_._2049 or 1598_._308_._peg_._2068

4. L-Glutamate:ammonia ligase (ADP-forming), EC 6.3.1.2
   ATP + NH3 + L-Glutamate → ADP + Phosphate + L-Glutamine + H+  (cytosol)
   Genes: 1598_._308_._peg_._1936

5. L-Glutamine amidohydrolase, EC 3.5.1.2, 3.5.1.38, 6.3.5.4
   H2O + L-Glutamine → NH3 + L-Glutamate  (cytosol)
   Genes: 1598_._308_._peg_._1965

6. L-Citrulline:L-aspartate ligase (AMP-forming), EC 6.3.4.5
   ATP + L-Aspartate + Citrulline ⇌ PPi + AMP + 2 H+ + L-Argininosuccinate  (cytosol)
   Genes: 1598_._308_._peg_._1173

7. 2-(Nomega-L-arginino)succinate arginine-lyase (fumarate-forming), EC 4.3.2.1
   L-Argininosuccinate ⇌ L-Arginine + Fumarate  (cytosol)
   Genes: 1598_._308_._peg_._1174

8. Carbon-dioxide:ammonia ligase (ADP-forming,carbamate-phosphorylating), EC 6.3.4.16, 6.3.4.16-
   H2O + 2 ATP + CO2 + NH3 ⇌ 2 ADP + Phosphate + 3 H+ + Carbamoylphosphate  (cytosol)
   Genes: 1598_._308_._peg_._338

Subsystem: Alanine, aspartate and glutamate metabolism